One subsystem of AGORA2 Bacteroides sp D1, a genome-scale metabolic model of Bacteroides sp D1, version 2.01: 14 reactions and 15 genes.

1. 3,4-Dihydroxy-2-butanone-4-phosphate synthase, EC 4.1.99.12
   D-ribulose 5-phosphate(2-) -> 3,4-dihydroxy-2-butanone 4-phosphate + Formate + H+  (cytosol)
   Genes: 556258.5.4592_6.peg

2. riboflavin synthase, EC 2.5.1.9
   4-(1-D-Ribitylamino)-5-aminouracil + 3,4-dihydroxy-2-butanone 4-phosphate -> 6,7-Dimethyl-8-(1-D-ribityl)lumazine + 2 H2O + phosphate  (cytosol)
   Genes: 556258.5.1752_8.peg

3. riboflavin synthase, EC 2.5.1.9
   2 6,7-Dimethyl-8-(1-D-ribityl)lumazine -> 4-(1-D-Ribitylamino)-5-aminouracil + Riboflavin  (cytosol)
   Genes: 556258.5.4576_10.peg

4. Riboflavin Kinase, EC 2.7.1.26
   ATP + Riboflavin -> ADP + FMN + H+  (cytosol)
   Genes: 556258.5.3428_17_19.peg

5. FMN Adenylyltransferase, EC 2.7.7.2
   ATP + FMN + H+ -> FAD + Diphosphate  (cytosol)
   Genes: 556258.5.3428_17_19.peg

6. FMN reductase, EC 1.5.1.29
   FMN + H+ + NADPH -> Reduced FMN + NADP+  (cytosol)
   Genes: 556258.5.peg.2605

7. diaminohydroxyphosphoribosylaminopryrimidine deaminase (25drapp), EC 3.5.4.26
   2,5-Diamino-6-(ribosylamino)-4-(3H)-pyrimidinone 5-phosphate + H2O + H+ -> 5-Amino-6-(5-phosphoribosylamino)uracil + Ammonium  (cytosol)
   Genes: 556258.5."1065_2_5.peg or 556258.5.2164_2_5".peg

8. 5-amino-6-(5-phosphoribosylamino)uracil reductase, EC 1.1.1.193
   5-Amino-6-(5-phosphoribosylamino)uracil + H+ + NADPH -> 5-Amino-6-(5-phosphoribitylamino)uracil + NADP+  (cytosol)
   Genes: 556258.5."1065_2_5.peg or 556258.5.2164_2_5".peg

9. pyrimidine phosphatase, EC 3.1.3.-
   5-Amino-6-(5-phosphoribitylamino)uracil + H2O -> 4-(1-D-Ribitylamino)-5-aminouracil + phosphate  (cytosol)

10. Ferroxidase, EC 1.16.3.1
   4 Fe2+ + 4 H+ + O2 -> 4 Fe3+ + 2 H2O  (cytosol)
   Genes: 556258.5.peg.4306

11. GTP cyclohydrolase II, EC 3.5.4.25
   GTP + 3 H2O -> 2,5-Diamino-6-hydroxy-4-(5-phosphoribosylamino)-pyrimidine + Formate + 2 H+ + Diphosphate  (cytosol)
   Genes: 556258.5.4592_6.peg

12. diaminohydroxyphosphoribosylaminopyrimidine deaminase, EC 3.5.4.26
   2,5-Diamino-6-hydroxy-4-(5-phosphoribosylamino)-pyrimidine + H2O + H+ -> 5-Amino-6-(5-phosphoribosylamino)uracil + Ammonium  (cytosol)
   Genes: 556258.5.peg.1065 or 556258.5.peg.2164

13. GTP diphosphokinase, EC 2.7.6.5
   ATP + GTP -> AMP + Guanosine 3-diphosphate 5-triphosphate + H+  (cytosol)
   Genes: 556258.5.peg.2825 or 556258.5.peg.3069

14. 5-Nucleotidase (dTMP), EC 3.1.3.35, 3.1.3.5, 3.1.3.89
   H2O + NMN -> phosphate + N-Ribosylnicotinamide  (cytosol)
   Genes: 556258.5.peg.1589 or (556258.5.peg.3518 and 556258.5.peg.3519)

Genes: 556258.5."1065_2_5.peg, 556258.5.2164_2_5".peg, 556258.5.4592_6.peg, 556258.5.peg.1065, 556258.5.peg.2164, 556258.5.peg.4306, 556258.5.3428_17_19.peg, 556258.5.peg.2605, 556258.5.peg.2825, 556258.5.peg.3069, 556258.5.peg.1589, 556258.5.peg.3518, 556258.5.peg.3519, 556258.5.1752_8.peg, 556258.5.4576_10.peg

Subsystem: Vitamin B2 metabolism